One subsystem of Lactobacillus rhamnosus strain 116 (Tjmoutinho/Lactobacillus), a genome-scale metabolic model of Lacticaseibacillus rhamnosus: 4 reactions and 2 genes.
The model file names no subsystems; reactions are grouped by the subsystem or pathway that their identifiers have in BiGG, VMH, KEGG or MetaCyc, so a group may be only a fragment of its pathway.

1. rxn04779, EC 3.5.4.-
   H2O + H+ + Cyromazine ⇌ NH3 + N-Cyclopropylammeline  (cytosol)
   Genes: 47715__SBML_DOTWSBML_DOT__peg_._1523

2. rxn04780, EC 3.5.4.-
   H2O + H+ + N-Cyclopropylammeline ⇌ NH3 + N-Cyclopropylammelide  (cytosol)
   Genes: 47715__SBML_DOTWSBML_DOT__peg_._1523

3. rxn04781, EC 3.5.4.-
   H2O + H+ + N-Cyclopropylammelide ⇌ Cyanuric acid + Cyclopropylamine  (cytosol)
   Genes: 47715__SBML_DOTWSBML_DOT__peg_._1523

4. biuret amidohydrolase, EC 3.5.1.84
   H2O + Biuret ⇌ NH3 + Allophanate  (cytosol)
   Genes: 47715__SBML_DOTWSBML_DOT__peg_._1611

Subsystem: Atrazine degradation